# Cardiolipin Biosynthesis CL(10:0/16:0/a-21:0/i-24:0) (SMP0178283, PW179975)

Organism: Homo sapiens
Category: Metabolite Pathway / Metabolic

## Description
Cardiolipin (CL) is an important component of the inner mitochondrial membrane where it constitutes about 20% of the total lipid composition. It is essential for the optimal function of numerous enzymes that are involved in mitochondrial energy metabolism (Wikipedia). Cardiolipin biosynthesis occurs mainly in the mitochondria, but there also exists an alternative synthesis route for CDP-diacylglycerol that takes place in the endoplasmic reticulum. This second route may supplement this pathway. All membrane-localized enzymes are coloured dark green in the image. First, dihydroxyacetone phosphate (or glycerone phosphate) from glycolysis is used by the cytosolic enzyme glycerol-3-phosphate dehydrogenase [NAD(+)] to synthesize sn-glycerol 3-phosphate. Second, the mitochondrial outer membrane enzyme glycerol-3-phosphate acyltransferase esterifies an acyl-group to the sn-1 position of sn-glycerol 3-phosphate to form 1-acyl-sn-glycerol 3-phosphate (lysophosphatidic acid or LPA). Third, the enzyme 1-acyl-sn-glycerol-3-phosphate acyltransferase converts LPA into phosphatidic acid (PA or 1,2-diacyl-sn-glycerol 3-phosphate) by esterifying an acyl-group to the sn-2 position of the glycerol backbone. PA is then transferred to the inner mitochondrial membrane to continue cardiolipin synthesis. Fourth, magnesium-dependent phosphatidate cytidylyltransferase catalyzes the conversion of PA into CDP-diacylglycerol. Fifth, CDP-diacylglycerol--glycerol-3-phosphate 3-phosphatidyltransferase synthesizes phosphatidylglycerophosphate (PGP). Sixth, phosphatidylglycerophosphatase and protein-tyrosine phosphatase dephosphorylates PGP to form phosphatidylglycerol (PG). Last, cardiolipin synthase catalyzes the synthesis of cardiolipin by transferring a phosphatidyl group from a second CDP-diacylglycerol to PG. It requires a divalent metal cation cofactor.

## Proteins
Glycerol-3-phosphate dehydrogenase [NAD(+)], cytoplasmic (GPD1, P21695); 1-Acyl-sn-glycerol-3-phosphate acyltransferase epsilon (AGPAT5, Q9NUQ2); Phosphatidate cytidylyltransferase 2 (CDS2, O95674); CDP-diacylglycerol--glycerol-3-phosphate 3-phosphatidyltransferase, mitochondrial (PGS1, Q32NB8); Phosphatidylglycerophosphatase and protein-tyrosine phosphatase 1 (PTPMT1, Q8WUK0); Cardiolipin synthase (CRLS1, Q9UJA2); Glycerol-3-phosphate acyltransferase

## Genes in the diagram
GPAM

## Metabolites
CDP-DG(10:0/16:0); CDP-DG(a-21:0/i-24:0); Coenzyme A; Cytidine monophosphate; Cytidine triphosphate; Decanoyl-CoA; Dihydroxyacetone phosphate; Glycerol 3-phosphate; Hydrogen Ion; LysoPA(10:0/0:0); NAD; NADH; PA(10:0/16:0); PG(16:0/16:0); PGP(10:0/16:0); Phosphate; Pyrophosphate; Water

## Reactions among these elements
1. Dihydroxyacetone phosphate + NADH => Glycerol 3-phosphate + NAD; catalysed by Glycerol-3-phosphate dehydrogenase [NAD(+)], cytoplasmic (GPD1)
2. Decanoyl-CoA + Glycerol 3-phosphate => Coenzyme A + LysoPA(10:0/0:0); catalysed by Glycerol-3-phosphate acyltransferase (GPAM), glycerol-3-phosphate acyltransferase

## References
PMID 16678169, PMID 21173190, PMID 22409430, PMID 16460752, PMID 24549054, PMID 7772607, PMID 14702039, PMID 17974005